One subsystem of The Consensus Genome-Scale Metabolic Model of Yeast (hongzhonglu/digital_cell_course), a genome-scale metabolic model of Saccharomyces cerevisiae S288C: 28 reactions and 11 genes.

- farnesyl diphosphate + isopentenyl diphosphate -> diphosphate + geranylgeranyl diphosphate in the lipid particle. cis-prenyltransferase step 01 (EC 2.5.1.87), encoded by RER2 or SRT1. PMID 12702274. KEGG R02061; MetaNetX MNXR99650.
- geranylgeranyl diphosphate + isopentenyl diphosphate -> diphosphate + pentaprenyl diphosphate in the lipid particle. cis-prenyltransferase step 02 (EC 2.5.1.87), encoded by RER2 or SRT1. PMID 12702274. KEGG R07475; MetaNetX MNXR100137.
- isopentenyl diphosphate + pentaprenyl diphosphate -> diphosphate + hexaprenyl diphosphate in the lipid particle. cis-prenyltransferase step 03 (EC 2.5.1.87), encoded by RER2 or SRT1. PMID 12702274. KEGG R05613; MetaNetX MNXR103150.
- hexaprenyl diphosphate + isopentenyl diphosphate -> diphosphate + heptaprenyl diphosphate in the lipid particle. cis-prenyltransferase step 04 (EC 2.5.1.87), encoded by RER2 or SRT1. PMID 12702274. KEGG R05612; MetaNetX MNXR100621.
- heptaprenyl diphosphate + isopentenyl diphosphate -> diphosphate + octaprenyl diphosphate in the lipid particle. cis-prenyltransferase step 05 (EC 2.5.1.87), encoded by RER2 or SRT1. PMID 12702274. KEGG R05611; MetaNetX MNXR109713.
- isopentenyl diphosphate + octaprenyl diphosphate -> diphosphate + nonaprenyl diphosphate in the lipid particle. cis-prenyltransferase step 06 (EC 2.5.1.87), encoded by RER2 or SRT1. PMID 12702274. KEGG R07267; MetaNetX MNXR110950.
- isopentenyl diphosphate + nonaprenyl diphosphate -> decaprenyl diphosphate + diphosphate in the lipid particle. cis-prenyltransferase step 07 (EC 2.5.1.87), encoded by RER2 or SRT1. PMID 12702274. KEGG R08747; MetaNetX MNXR112246.
- decaprenyl diphosphate + isopentenyl diphosphate -> diphosphate + undecaprenyl diphosphate in the lipid particle. cis-prenyltransferase step 08 (EC 2.5.1.87), encoded by RER2 or SRT1. PMID 12702274. MetaNetX MNXR105052.
- isopentenyl diphosphate + undecaprenyl diphosphate -> diphosphate + dodecaprenyl diphosphate in the lipid particle. cis-prenyltransferase step 09 (EC 2.5.1.87), encoded by RER2 or SRT1. PMID 12702274.
- dodecaprenyl diphosphate + isopentenyl diphosphate -> diphosphate + tridecaprenyl diphosphate in the lipid particle. cis-prenyltransferase step 10 (EC 2.5.1.87), encoded by RER2 or SRT1. PMID 12702274.
- isopentenyl diphosphate + tridecaprenyl diphosphate -> diphosphate + tetradecaprenyl diphosphate in the lipid particle. cis-prenyltransferase step 11 (EC 2.5.1.87), encoded by RER2 or SRT1. PMID 12702274.
- isopentenyl diphosphate + tetradecaprenyl diphosphate -> diphosphate + pentadecaprenyl diphosphate in the lipid particle. cis-prenyltransferase step 12 (EC 2.5.1.87), encoded by RER2 or SRT1. PMID 12702274.
- isopentenyl diphosphate + pentadecaprenyl diphosphate -> diphosphate + hexadecaprenyl diphosphate in the lipid particle. cis-prenyltransferase step 13 (EC 2.5.1.87), encoded by RER2 or SRT1. PMID 12702274.
- hexadecaprenyl diphosphate + isopentenyl diphosphate <-> diphosphate + heptadecaprenyl diphosphate in the lipid particle. cis-prenyltransferase step 14 (EC 2.5.1.87), encoded by RER2 or SRT1. PMID 12702274.
- heptadecaprenyl diphosphate + isopentenyl diphosphate <-> diphosphate + octadecaprenyl diphosphate in the lipid particle. cis-prenyltransferase step 15 (EC 2.5.1.87), encoded by RER2 or SRT1. PMID 12702274.
- isopentenyl diphosphate + octadecaprenyl diphosphate -> diphosphate + nonadecaprenyl diphosphate in the lipid particle. cis-prenyltransferase step 16 (EC 2.5.1.87), encoded by RER2 or SRT1. PMID 12702274.
- isopentenyl diphosphate + nonadecaprenyl diphosphate -> diphosphate + icosaprenyl diphosphate in the lipid particle. cis-prenyltransferase step 17 (EC 2.5.1.87), encoded by RER2 or SRT1. PMID 12702274.
- icosaprenyl diphosphate + isopentenyl diphosphate -> diphosphate + henicosaprenyl diphosphate in the lipid particle. cis-prenyltransferase step 18 (EC 2.5.1.87), encoded by RER2 or SRT1. PMID 12702274.
- henicosaprenyl diphosphate + isopentenyl diphosphate -> diphosphate + docosaprenyl diphosphate in the lipid particle. cis-prenyltransferase step 19 (EC 2.5.1.87), encoded by RER2 or SRT1. PMID 12702274.
- 3-hydroxy-3-methylglutaryl-CoA + 2 H+ + 2 NADPH -> (R)-mevalonate + CoA + 2 NADP(+) in the cytoplasm. hydroxymethylglutaryl CoA reductase (EC 1.1.1.34), encoded by HMG2 or HMG1. KEGG R02082; MetaNetX MNXR107304. alternative MetaNetX ID MNXR100659 (PR #220)
- (R)-mevalonate + ATP -> (R)-5-phosphomevalonic acid + ADP + H+ in the cytoplasm. mevalonate kinase (atp) (EC 2.7.1.36), encoded by ERG12. KEGG R02245; MetaNetX MNXR101495.
- (R)-5-phosphomevalonic acid + ATP -> (R)-5-diphosphomevalonic acid + ADP in the cytoplasm. phosphomevalonate kinase (EC 2.7.4.2), encoded by ERG8. KEGG R03245; MetaNetX MNXR103043.
- (R)-5-diphosphomevalonic acid + ATP -> ADP + CO2 + isopentenyl diphosphate + phosphate in the cytoplasm. mevalonate pyrophoshate decarboxylase (EC 4.1.1.33), encoded by MVD1. KEGG R01121; MetaNetX MNXR97776.
- isopentenyl diphosphate + prenyl diphosphate(3-) -> diphosphate + geranyl diphosphate in the cytoplasm. dimethylallyltranstransferase (EC 2.5.1.1, 2.5.1.10), encoded by ERG20. KEGG R01658; MetaNetX MNXR97512.
- geranyl diphosphate + isopentenyl diphosphate -> farnesyl diphosphate + diphosphate in the cytoplasm. geranyltranstransferase (EC 2.5.1.1, 2.5.1.10), encoded by ERG20. KEGG R02003; MetaNetX MNXR99634.
- isopentenyl diphosphate <-> prenyl diphosphate(3-) in the cytoplasm. isopentenyl-diphosphate D-isomerase (EC 5.3.3.2), encoded by IDI1. KEGG R01123; MetaNetX MNXR100796.
- acetoacetyl-CoA + acetyl-CoA + H2O -> 3-hydroxy-3-methylglutaryl-CoA + CoA + H+ in the mitochondrion. hydroxymethylglutaryl CoA synthase (EC 2.3.3.10), encoded by ERG13. KEGG R01978; MetaNetX MNXR107257.
- isopentenyl diphosphate + pentaprenyl diphosphate -> diphosphate + hexaprenyl diphosphate in the mitochondrion. trans-pentaprenyltranstransferase (EC 2.5.1.-), encoded by COQ1. PMID 2198286. KEGG R05613; MetaNetX MNXR103150.

Subsystem: Terpenoid backbone biosynthesis